One subsystem of blankName (saracardoso/Metabolic_Models), a genome-scale metabolic model of Homo sapiens: 4034 reactions and 586 genes (part 20 of 20).

- Sm (D18:1/15:0), Sphingomyelin [cytosol] → Sm (D18:1/15:0), Sphingomyelin [extracellular]. Transport of Sphingomyelin (D18:1/15:0), no gene assigned. Closed in the default model.
- Sm (D18:1/15:0), Sphingomyelin [extracellular] → Sm (D18:1/15:0), Sphingomyelin [cytosol]. Transport of Sphingomyelin (D18:1/15:0), Vescicular Transport (EC 3.6.3.1), no gene assigned. PMID 11581500, 10856719. Closed in the default model.
- ATP [cytosol] + H2O [cytosol] + Sm (D18:1/15:0), Sphingomyelin [cytosol] → ADP [cytosol] + H+ [cytosol] + Pi [cytosol] + Sm (D18:1/15:0), Sphingomyelin [extracellular]. Transport of Sphingomyelin (D18:1/15:0), Active Transport (EC 3.6.3.44), encoded by ABCB1 or ABCC1. Closed in the default model.
- Sm (D18:1/16:0), Sphingomyelin [cytosol] → Sm (D18:1/16:0), Sphingomyelin [extracellular]. Transport of Sphingomyelin (D18:1/16:0), no gene assigned. Closed in the default model.
- Sm (D18:1/16:0), Sphingomyelin [extracellular] → Sm (D18:1/16:0), Sphingomyelin [cytosol]. Transport of Sphingomyelin (D18:1/16:0), Vescicular Transport (EC 3.6.3.1), no gene assigned. PMID 11581500, 10856719. Closed in the default model.
- ATP [cytosol] + H2O [cytosol] + Sm (D18:1/16:0), Sphingomyelin [cytosol] → ADP [cytosol] + H+ [cytosol] + Pi [cytosol] + Sm (D18:1/16:0), Sphingomyelin [extracellular]. Transport of Sphingomyelin (D18:1/16:0), Active Transport (EC 3.6.3.44), encoded by ABCB1 or ABCC1. Closed in the default model.
- Sm (D18:1/16:1), Sphingomyelin [cytosol] → Sm (D18:1/16:1), Sphingomyelin [extracellular]. Transport of Sphingomyelin (D18:1/16:1), no gene assigned. Closed in the default model.
- Sm (D18:1/16:1), Sphingomyelin [extracellular] → Sm (D18:1/16:1), Sphingomyelin [cytosol]. Transport of Sphingomyelin (D18:1/16:1), Vescicular Transport (EC 3.6.3.1), no gene assigned. PMID 11581500, 10856719. Closed in the default model.
- ATP [cytosol] + H2O [cytosol] + Sm (D18:1/16:1), Sphingomyelin [cytosol] → ADP [cytosol] + H+ [cytosol] + Pi [cytosol] + Sm (D18:1/16:1), Sphingomyelin [extracellular]. Transport of Sphingomyelin (D18:1/16:1), Active Transport (EC 3.6.3.44), encoded by ABCB1 or ABCC1. Closed in the default model.
- Sm (D18:1/17:0), Sphingomyelin [cytosol] → Sm (D18:1/17:0), Sphingomyelin [extracellular]. Transport of Sphingomyelin (D18:1/17:0) (EC 2.3.1.13), no gene assigned. Closed in the default model.
- Sm (D18:1/17:0), Sphingomyelin [extracellular] → Sm (D18:1/17:0), Sphingomyelin [cytosol]. Transport of Sphingomyelin (D18:1/17:0), Vescicular (EC 3.6.3.1), no gene assigned. PMID 11581500, 10856719. Closed in the default model.
- ATP [cytosol] + H2O [cytosol] + Sm (D18:1/17:0), Sphingomyelin [cytosol] → ADP [cytosol] + H+ [cytosol] + Pi [cytosol] + Sm (D18:1/17:0), Sphingomyelin [extracellular]. Transport of Sphingomyelin (D18:1/17:0), Active (EC 3.6.3.44), encoded by ABCB1 or ABCC1. Closed in the default model.
- Sm (D18:1/18:0), Sphingomyelin [cytosol] → Sm (D18:1/18:0), Sphingomyelin [extracellular]. Transport of Sphingomyelin (D18:1/18:0), no gene assigned. Closed in the default model.
- Sm (D18:1/18:0), Sphingomyelin [extracellular] → Sm (D18:1/18:0), Sphingomyelin [cytosol]. Transport of Sphingomyelin (D18:1/18:0), Vescicular, no gene assigned. PMID 11581500, 10856719. Closed in the default model.
- ATP [cytosol] + H2O [cytosol] + Sm (D18:1/18:0), Sphingomyelin [cytosol] → ADP [cytosol] + H+ [cytosol] + Pi [cytosol] + Sm (D18:1/18:0), Sphingomyelin [extracellular]. Transport of Sphingomyelin (D18:1/18:0), Active (EC 3.6.3.44), encoded by ABCB1 or ABCC1. Closed in the default model.
- Sm (D18:1/18:1), Sphingomyelin [cytosol] → Sm (D18:1/18:1), Sphingomyelin [extracellular]. Transport of Sphingomyelin (D18:1/18:1), no gene assigned. Closed in the default model.
- Sm (D18:1/18:1), Sphingomyelin [extracellular] → Sm (D18:1/18:1), Sphingomyelin [cytosol]. Transport of Sphingomyelin (D18:1/18:1), Vescicular, no gene assigned. PMID 11581500, 10856719. Closed in the default model.
- ATP [cytosol] + H2O [cytosol] + Sm (D18:1/18:1), Sphingomyelin [cytosol] → ADP [cytosol] + H+ [cytosol] + Pi [cytosol] + Sm (D18:1/18:1), Sphingomyelin [extracellular]. Transport of Sphingomyelin (D18:1/18:1), Active (EC 3.6.3.44), encoded by ABCB1 or ABCC1. Closed in the default model.
- Sm (D18:1/20:0), Sphingomyelin [cytosol] → Sm (D18:1/20:0), Sphingomyelin [extracellular]. Transport of Sphingomyelin (D18:1/20:0), no gene assigned. Closed in the default model.
- Sm (D18:1/20:0), Sphingomyelin [extracellular] → Sm (D18:1/20:0), Sphingomyelin [cytosol]. Transport of Sphingomyelin (D18:1/20:0), Vescicular, no gene assigned. PMID 11581500, 10856719. Closed in the default model.
- ATP [cytosol] + H2O [cytosol] + Sm (D18:1/20:0), Sphingomyelin [cytosol] → ADP [cytosol] + H+ [cytosol] + Pi [cytosol] + Sm (D18:1/20:0), Sphingomyelin [extracellular]. Transport of Sphingomyelin (D18:1/20:0), Active (EC 3.6.3.44), encoded by ABCB1 or ABCC1. Closed in the default model.
- Sm (D18:1/20:1), Sphingomyelin [cytosol] → Sm (D18:1/20:1), Sphingomyelin [extracellular]. Transport of Sphingomyelin (D18:1/20:1), no gene assigned. Closed in the default model.
- Sm (D18:1/20:1), Sphingomyelin [extracellular] → Sm (D18:1/20:1), Sphingomyelin [cytosol]. Transport of Sphingomyelin (D18:1/20:1), Vescicular, no gene assigned. PMID 11581500, 10856719. Closed in the default model.
- ATP [cytosol] + H2O [cytosol] + Sm (D18:1/20:1), Sphingomyelin [cytosol] → ADP [cytosol] + H+ [cytosol] + Pi [cytosol] + Sm (D18:1/20:1), Sphingomyelin [extracellular]. Transport of Sphingomyelin (D18:1/20:1), Active (EC 3.6.3.44), encoded by ABCB1 or ABCC1. Closed in the default model.
- Sm (D18:1/21:0), Sphingomyelin [cytosol] → Sm (D18:1/21:0), Sphingomyelin [extracellular]. Transport of Sphingomyelin (D18:1/21:0), no gene assigned. Closed in the default model.
- Sm (D18:1/21:0), Sphingomyelin [extracellular] → Sm (D18:1/21:0), Sphingomyelin [cytosol]. Transport of Sphingomyelin (D18:1/21:0), Vescicular, no gene assigned. PMID 11581500, 10856719. Closed in the default model.
- ATP [cytosol] + H2O [cytosol] + Sm (D18:1/21:0), Sphingomyelin [cytosol] → ADP [cytosol] + H+ [cytosol] + Pi [cytosol] + Sm (D18:1/21:0), Sphingomyelin [extracellular]. Transport of Sphingomyelin (D18:1/21:0), Active (EC 3.6.3.44), encoded by ABCB1 or ABCC1. Closed in the default model.
- Sm (D18:1/22:0), Sphingomyelin [cytosol] → Sm (D18:1/22:0), Sphingomyelin [extracellular]. Transport of Sphingomyelin (D18:1/22:0), no gene assigned. Closed in the default model.
- Sm (D18:1/22:0), Sphingomyelin [extracellular] → Sm (D18:1/22:0), Sphingomyelin [cytosol]. Transport of Sphingomyelin (D18:1/22:0), Vescicular Transport, no gene assigned. PMID 11581500, 10856719. Closed in the default model.
- ATP [cytosol] + H2O [cytosol] + Sm (D18:1/22:0), Sphingomyelin [cytosol] → ADP [cytosol] + H+ [cytosol] + Pi [cytosol] + Sm (D18:1/22:0), Sphingomyelin [extracellular]. Transport of Sphingomyelin (D18:1/22:0), Active Transport (EC 3.6.3.44), encoded by ABCB1 or ABCC1. Closed in the default model.
- Sm (D18:1/22:1), Sphingomyelin [cytosol] → Sm (D18:1/22:1), Sphingomyelin [extracellular]. Transport of Sphingomyelin (D18:1/22:1) (EC 2.3.1.13), no gene assigned. Closed in the default model.
- Sm (D18:1/22:1), Sphingomyelin [extracellular] → Sm (D18:1/22:1), Sphingomyelin [cytosol]. Transport of Sphingomyelin (D18:1/22:1), Vescicular, no gene assigned. PMID 11581500, 10856719. Closed in the default model.
- ATP [cytosol] + H2O [cytosol] + Sm (D18:1/22:1), Sphingomyelin [cytosol] → ADP [cytosol] + H+ [cytosol] + Pi [cytosol] + Sm (D18:1/22:1), Sphingomyelin [extracellular]. Transport of Sphingomyelin (D18:1/22:1), Active (EC 3.6.3.44), encoded by ABCB1 or ABCC1. Closed in the default model.
- Sm (D18:1/23:0), Sphingomyelin [cytosol] → Sm (D18:1/23:0), Sphingomyelin [extracellular]. Transport of Sphingomyelin (D18:1/23:0), no gene assigned. Closed in the default model.
- Sm (D18:1/23:0), Sphingomyelin [extracellular] → Sm (D18:1/23:0), Sphingomyelin [cytosol]. Transport of Sphingomyelin (D18:1/23:0), Vescicular, no gene assigned. PMID 11581500, 10856719. Closed in the default model.
- ATP [cytosol] + H2O [cytosol] + Sm (D18:1/23:0), Sphingomyelin [cytosol] → ADP [cytosol] + H+ [cytosol] + Pi [cytosol] + Sm (D18:1/23:0), Sphingomyelin [extracellular]. Transport of Sphingomyelin (D18:1/23:0), Active (EC 3.6.3.44), encoded by ABCB1 or ABCC1. Closed in the default model.
- Sm (D18:0/24:0), Sphingomyelin [cytosol] → Sm (D18:0/24:0), Sphingomyelin [extracellular]. Transport of Sphingomyelin (D18:0/24:0), no gene assigned. Closed in the default model.
- Sm (D18:0/24:0), Sphingomyelin [extracellular] → Sm (D18:0/24:0), Sphingomyelin [cytosol]. Transport of Sphingomyelin (D18:0/24:0), Vescicular Transport, no gene assigned. PMID 11581500, 10856719. Closed in the default model.
- ATP [cytosol] + H2O [cytosol] + Sm (D18:0/24:0), Sphingomyelin [cytosol] → ADP [cytosol] + H+ [cytosol] + Pi [cytosol] + Sm (D18:0/24:0), Sphingomyelin [extracellular]. Transport of Sphingomyelin (D18:0/24:0), Active Transport (EC 3.6.3.44), encoded by ABCB1 or ABCC1. Closed in the default model.
- Sm (D18:0/25:0), Sphingomyelin [cytosol] → Sm (D18:0/25:0), Sphingomyelin [extracellular]. Transport of Sphingomyelin (D18:0/25:0), no gene assigned. Closed in the default model.
- Sm (D18:0/25:0), Sphingomyelin [extracellular] → Sm (D18:0/25:0), Sphingomyelin [cytosol]. Transport of Sphingomyelin (D18:0/25:0), Vescicular Transport, no gene assigned. PMID 11581500, 10856719. Closed in the default model.
- ATP [cytosol] + H2O [cytosol] + Sm (D18:0/25:0), Sphingomyelin [cytosol] → ADP [cytosol] + H+ [cytosol] + Pi [cytosol] + Sm (D18:0/25:0), Sphingomyelin [extracellular]. Transport of Sphingomyelin (D18:0/25:0), Active Transport (EC 3.6.3.44), encoded by ABCB1 or ABCC1. Closed in the default model.
- 2-Hydroxy-Isocaproate [extracellular] → 2-Hydroxy-Isocaproate [cytosol]. Transport of 2-Hydroxy-Isocaproate, Extracellular, Uptake (EC 3.6.3.44), no gene assigned. Closed in the default model.
- 2-Hydroxy-Isocaproate [cytosol] → 2-Hydroxy-Isocaproate [extracellular]. Transport of 2-Hydroxy-Isocaproate, Extracellular, Secretion, no gene assigned. Closed in the default model.
- methylamine [cytosol] ⇌ methylamine [extracellular]. Facilitated Diffusion via Aquaporin into Extracellular Space (EC 3.6.3.44), encoded by AQP8. PMID 15948717.
- H+ [cytosol] + methylamine [extracellular] → H+ [extracellular] + methylamine [cytosol]. Transport via Proton Antiport (Ammonium Transporter Rh Type C Or Type B) into Extracellular Space, encoded by RHBG or RHCG. Closed in the default model.
- Na+ [extracellular] + hexadecenoylcarnitine(9) [extracellular] → hexadecenoylcarnitine(9) [cytosol] + Na+ [cytosol]. Uptake via Octn2 Transporter into Extracellular Space, encoded by SLC1A5 or SLC22A5. PMID 9685390, 11306651.
- hexadecenoylcarnitine(9) [cytosol] → hexadecenoylcarnitine(9) [extracellular]. Passive Diffusion into Extracellular Space, no gene assigned. PMID 26037250. Closed in the default model.
- calcitriol [extracellular] → calcitriol [cytosol]. Transport As Vitamin D, encoded by NPC1L1 or SCARB1 or CD36.
- calcitriol [cytosol] → calcitriol [extracellular]. Assumed Passive Diffusion into Extracellular Space, no gene assigned. Closed in the default model.
- apoB100 [cytosol] → apoB100 [extracellular]. Transport of Apo B, Extracellular, no gene assigned. Closed in the default model.
- apoB100 [extracellular] → apoB100 [cytosol]. Transport of Apo B, Extracellular, no gene assigned. Closed in the default model.
- apoC1 [cytosol] → apoC1 [extracellular]. Transport of Apo C1, Extracellular, no gene assigned. Closed in the default model.
- apoC1 [extracellular] → apoC1 [cytosol]. Transport of Apo C1, Extracellular, no gene assigned. Closed in the default model.
- apoC2 [cytosol] → apoC2 [extracellular]. Transport of Apo C2, Extracellular, no gene assigned. Closed in the default model.
- apoC2 [extracellular] → apoC2 [cytosol]. Transport of Apo C2, Extracellular, no gene assigned. Closed in the default model.
- apoC3 [cytosol] → apoC3 [extracellular]. Transport of Apo C3, Extracellular, no gene assigned. Closed in the default model.
- apoC3 [extracellular] → apoC3 [cytosol]. Transport of Apo C3, Extracellular, no gene assigned. Closed in the default model.
- apoE [cytosol] → apoE [extracellular]. Transport of Apo E, Extracellular, no gene assigned.
- apoE [extracellular] → apoE [cytosol]. Transport of Apo E, Extracellular, no gene assigned. Closed in the default model.
- ATP [cytosol] + H2O [cytosol] + 12-Dehydrocholic acid; 12-Oxodeoxycholic acid; 12oxo-3alpha,7alpha-Dihydroxy-5beta-cholan-24-oic acid [cytosol] → ADP [cytosol] + H+ [cytosol] + Pi [cytosol] + 12-Dehydrocholic acid; 12-Oxodeoxycholic acid; 12oxo-3alpha,7alpha-Dihydroxy-5beta-cholan-24-oic acid [extracellular]. 12-Dehydrocholic acid ABC bile acid transporter, encoded by ABCC2 or ABCB11 or ABCC3 or ABCC4. PMID 25210150, 26579438, 23506869. Closed in the default model.
- HCO3- [cytosol] + 12-Dehydrocholic acid; 12-Oxodeoxycholic acid; 12oxo-3alpha,7alpha-Dihydroxy-5beta-cholan-24-oic acid [extracellular] → HCO3- [extracellular] + 12-Dehydrocholic acid; 12-Oxodeoxycholic acid; 12oxo-3alpha,7alpha-Dihydroxy-5beta-cholan-24-oic acid [cytosol]. 12-Dehydrocholic acid transport via bicarbonate countertransport, encoded by SLCO1B3 or SLCO1B1 or SLC51A or SLC51B. PMID 25210150, 26579438. Closed in the default model.
- 2 Na+ [extracellular] + 12-Dehydrocholic acid; 12-Oxodeoxycholic acid; 12oxo-3alpha,7alpha-Dihydroxy-5beta-cholan-24-oic acid [extracellular] → 2 Na+ [cytosol] + 12-Dehydrocholic acid; 12-Oxodeoxycholic acid; 12oxo-3alpha,7alpha-Dihydroxy-5beta-cholan-24-oic acid [cytosol]. 12-Dehydrocholic acid transport via sodium cotransport, encoded by SLC10A1 or SLC10A2. PMID 25210150, 26579438. Closed in the default model.
- ATP [cytosol] + H2O [cytosol] + 3-Dehydrochenodeoxychollyc acid; 7oxo-3alpha-hydroxy-5beta-cholan-24-oic acid [cytosol] → ADP [cytosol] + H+ [cytosol] + Pi [cytosol] + 3-Dehydrochenodeoxychollyc acid; 7oxo-3alpha-hydroxy-5beta-cholan-24-oic acid [extracellular]. 3-Dehydrochenodeoxycholic acid ABC bile acid transporter, encoded by ABCC2 or ABCB11 or ABCC3 or ABCC4. PMID 25210150, 26579438, 23506869. Closed in the default model.
- HCO3- [cytosol] + 3-Dehydrochenodeoxychollyc acid; 7oxo-3alpha-hydroxy-5beta-cholan-24-oic acid [extracellular] → HCO3- [extracellular] + 3-Dehydrochenodeoxychollyc acid; 7oxo-3alpha-hydroxy-5beta-cholan-24-oic acid [cytosol]. 3-Dehydrochenodeoxycholic acid transport via bicarbonate countertransport, encoded by SLCO1B3 or SLCO1B1 or SLC51A or SLC51B. PMID 25210150, 26579438. Closed in the default model.
- 2 Na+ [extracellular] + 3-Dehydrochenodeoxychollyc acid; 7oxo-3alpha-hydroxy-5beta-cholan-24-oic acid [extracellular] → 2 Na+ [cytosol] + 3-Dehydrochenodeoxychollyc acid; 7oxo-3alpha-hydroxy-5beta-cholan-24-oic acid [cytosol]. 3-Dehydrochenodeoxycholic acid transport via sodium cotransport, encoded by SLC10A1 or SLC10A2. PMID 25210150, 26579438. Closed in the default model.
- ATP [cytosol] + H2O [cytosol] + 3-Dehydrocholic acid; 3oxo-7alpha,12alpha-Dihydroxy-5beta-cholan-24-oic acid [cytosol] → ADP [cytosol] + H+ [cytosol] + Pi [cytosol] + 3-Dehydrocholic acid; 3oxo-7alpha,12alpha-Dihydroxy-5beta-cholan-24-oic acid [extracellular]. 3-Dehydrocholic acid  ABC bile acid transporter, encoded by ABCC2 or ABCB11 or ABCC3 or ABCC4. PMID 25210150, 26579438, 23506869. Closed in the default model.
- HCO3- [cytosol] + 3-Dehydrocholic acid; 3oxo-7alpha,12alpha-Dihydroxy-5beta-cholan-24-oic acid [extracellular] → HCO3- [extracellular] + 3-Dehydrocholic acid; 3oxo-7alpha,12alpha-Dihydroxy-5beta-cholan-24-oic acid [cytosol]. 3-Dehydrocholic acid  transport via bicarbonate countertransport, encoded by SLCO1B3 or SLCO1B1 or SLC51A or SLC51B. PMID 25210150, 26579438. Closed in the default model.
- 2 Na+ [extracellular] + 3-Dehydrocholic acid; 3oxo-7alpha,12alpha-Dihydroxy-5beta-cholan-24-oic acid [extracellular] → 2 Na+ [cytosol] + 3-Dehydrocholic acid; 3oxo-7alpha,12alpha-Dihydroxy-5beta-cholan-24-oic acid [cytosol]. 3-Dehydrocholic acid  transport via sodium cotransport, encoded by SLC10A1 or SLC10A2. PMID 25210150, 26579438. Closed in the default model.
- ATP [cytosol] + H2O [cytosol] + 3-dehydro-Deoxycholate [cytosol] → ADP [cytosol] + H+ [cytosol] + Pi [cytosol] + 3-dehydro-Deoxycholate [extracellular]. 3-dehydro-deoxycholic acid ABC bile acid transporter, encoded by ABCC2 or ABCB11 or ABCC3. PMID 25210150, 26579438. Closed in the default model.
- HCO3- [cytosol] + 3-dehydro-Deoxycholate [extracellular] → HCO3- [extracellular] + 3-dehydro-Deoxycholate [cytosol]. 3-dehydro-deoxycholic acid transport via bicarbonate countertransport, encoded by SLCO1B3 or SLCO1B1 or SLC51A or SLC51B. PMID 25210150, 26579438. Closed in the default model.
- 2 Na+ [extracellular] + 3-dehydro-Deoxycholate [extracellular] → 2 Na+ [cytosol] + 3-dehydro-Deoxycholate [cytosol]. 3-dehydro-deoxycholic acid transport via sodium cotransport, encoded by SLC10A1 or SLC10A2. PMID 25210150, 26579438. Closed in the default model.
- ATP [cytosol] + H2O [cytosol] + 3-dehydro-Lithocholate [cytosol] → ADP [cytosol] + H+ [cytosol] + Pi [cytosol] + 3-dehydro-Lithocholate [extracellular]. 3-dehydro-lithocholic acid ABC bile acid transporter, encoded by ABCC2 or ABCB11 or ABCC3. PMID 25210150, 26579438. Closed in the default model.
- HCO3- [cytosol] + 3-dehydro-Lithocholate [extracellular] → HCO3- [extracellular] + 3-dehydro-Lithocholate [cytosol]. 3-dehydro-lithocholic acid transport via bicarbonate countertransport, encoded by SLCO1B3 or SLCO1B1 or SLC51A or SLC51B. PMID 25210150, 26579438. Closed in the default model.
- 2 Na+ [extracellular] + 3-dehydro-Lithocholate [extracellular] → 2 Na+ [cytosol] + 3-dehydro-Lithocholate [cytosol]. 3-dehydro-lithocholic acid transport via sodium cotransport, encoded by SLC10A1 or SLC10A2. PMID 25210150, 26579438. Closed in the default model.
- ATP [cytosol] + H2O [cytosol] + 7-Dehydrochenodeoxycholic acid; 7oxo-3alpha-hydroxy-5beta-cholan-24-oic acid [cytosol] → ADP [cytosol] + H+ [cytosol] + Pi [cytosol] + 7-Dehydrochenodeoxycholic acid; 7oxo-3alpha-hydroxy-5beta-cholan-24-oic acid [extracellular]. 7-Dehydrochenodeoxycholic acid ABC bile acid transporter, encoded by ABCC2 or ABCB11 or ABCC3 or ABCC4. PMID 25210150, 26579438, 23506869. Closed in the default model.
- HCO3- [cytosol] + 7-Dehydrochenodeoxycholic acid; 7oxo-3alpha-hydroxy-5beta-cholan-24-oic acid [extracellular] → HCO3- [extracellular] + 7-Dehydrochenodeoxycholic acid; 7oxo-3alpha-hydroxy-5beta-cholan-24-oic acid [cytosol]. 7-Dehydrochenodeoxycholic acid transport via bicarbonate countertransport, encoded by SLCO1B3 or SLCO1B1 or SLC51A or SLC51B. PMID 25210150, 26579438. Closed in the default model.
- 2 Na+ [extracellular] + 7-Dehydrochenodeoxycholic acid; 7oxo-3alpha-hydroxy-5beta-cholan-24-oic acid [extracellular] → 2 Na+ [cytosol] + 7-Dehydrochenodeoxycholic acid; 7oxo-3alpha-hydroxy-5beta-cholan-24-oic acid [cytosol]. 7-Dehydrochenodeoxycholic acid transport via sodium cotransport, encoded by SLC10A1 or SLC10A2. PMID 25210150, 26579438. Closed in the default model.
- ATP [cytosol] + H2O [cytosol] + 7-Dehydrocholic acid; 7-Oxodeoxycholic acid; 7oxo-3alpha,12alpha-Dihydroxy-5beta-cholan-24-oic acid [cytosol] → ADP [cytosol] + H+ [cytosol] + Pi [cytosol] + 7-Dehydrocholic acid; 7-Oxodeoxycholic acid; 7oxo-3alpha,12alpha-Dihydroxy-5beta-cholan-24-oic acid [extracellular]. 7-Dehydrocholic acid ABC bile acid transporter, encoded by ABCC2 or ABCB11 or ABCC3 or ABCC4. PMID 25210150, 26579438, 23506869. Closed in the default model.
- HCO3- [cytosol] + 7-Dehydrocholic acid; 7-Oxodeoxycholic acid; 7oxo-3alpha,12alpha-Dihydroxy-5beta-cholan-24-oic acid [extracellular] → HCO3- [extracellular] + 7-Dehydrocholic acid; 7-Oxodeoxycholic acid; 7oxo-3alpha,12alpha-Dihydroxy-5beta-cholan-24-oic acid [cytosol]. 7-Dehydrocholic acid transport via bicarbonate countertransport, encoded by SLCO1B3 or SLCO1B1 or SLC51A or SLC51B. PMID 25210150, 26579438. Closed in the default model.
- 2 Na+ [extracellular] + 7-Dehydrocholic acid; 7-Oxodeoxycholic acid; 7oxo-3alpha,12alpha-Dihydroxy-5beta-cholan-24-oic acid [extracellular] → 2 Na+ [cytosol] + 7-Dehydrocholic acid; 7-Oxodeoxycholic acid; 7oxo-3alpha,12alpha-Dihydroxy-5beta-cholan-24-oic acid [cytosol]. 7-Dehydrocholic acid transport via sodium cotransport, encoded by SLC10A1 or SLC10A2. PMID 25210150, 26579438. Closed in the default model.
- ATP [cytosol] + H2O [cytosol] + Cholic acid 3-sulfate [cytosol] → ADP [cytosol] + H+ [cytosol] + Pi [cytosol] + Cholic acid 3-sulfate [extracellular]. Cholic acid 3-sulfate ABC bile acid transporter, encoded by ABCC2 or ABCC3 or ABCG2 or ABCC4. PMID 19131563, 25210150. Closed in the default model.
- HCO3- [cytosol] + Cholic acid 3-sulfate [extracellular] → HCO3- [extracellular] + Cholic acid 3-sulfate [cytosol]. Cholic acid 3-sulfate transport via bicarbonate countertransport, encoded by SLCO1B3 or SLCO1B1. PMID 19131563. Closed in the default model.
- ATP [cytosol] + H2O [cytosol] + Coprostanol [cytosol] → ADP [cytosol] + H+ [cytosol] + Pi [cytosol] + Coprostanol [extracellular]. Coprostanol ABC bile acid transporter, encoded by ABCC2 or ABCB11 or ABCC3 or ABCC4. PMID 25210150, 26579438, 23506869. Closed in the default model.
- HCO3- [cytosol] + Coprostanol [extracellular] → HCO3- [extracellular] + Coprostanol [cytosol]. Coprostanol transport via bicarbonate countertransport, encoded by SLCO1B3 or SLCO1B1 or SLC51A or SLC51B. PMID 25210150, 26579438. Closed in the default model.
- 2 Na+ [extracellular] + Coprostanol [extracellular] → 2 Na+ [cytosol] + Coprostanol [cytosol]. Coprostanol transport via sodium cotransport, encoded by SLC10A1 or SLC10A2. PMID 25210150, 26579438. Closed in the default model.
- ATP [cytosol] + H2O [cytosol] + Deoxycholic acid 3-sulfate [cytosol] → ADP [cytosol] + H+ [cytosol] + Pi [cytosol] + Deoxycholic acid 3-sulfate [extracellular]. Deoxycholic acid 3-sulfate ABC bile acid transporter, encoded by ABCC2 or ABCC3 or ABCG2 or ABCC4. PMID 19131563, 25210150. Closed in the default model.
- HCO3- [cytosol] + Deoxycholic acid 3-sulfate [extracellular] → HCO3- [extracellular] + Deoxycholic acid 3-sulfate [cytosol]. Deoxycholic acid 3-sulfate transport via bicarbonate countertransport, encoded by SLCO1B3 or SLCO1B1. PMID 19131563. Closed in the default model.
- ATP [cytosol] + H2O [cytosol] + Glycocholic acid 3-sulfate [cytosol] → ADP [cytosol] + H+ [cytosol] + Pi [cytosol] + Glycocholic acid 3-sulfate [extracellular]. Glycocholic acid 3-sulfate ABC bile acid transporter, encoded by ABCC2 or ABCC3 or ABCG2 or ABCC4. PMID 19131563, 25210150. Closed in the default model.
- HCO3- [cytosol] + Glycocholic acid 3-sulfate [extracellular] → HCO3- [extracellular] + Glycocholic acid 3-sulfate [cytosol]. Glycocholic acid 3-sulfate transport via bicarbonate countertransport, encoded by SLCO1B3 or SLCO1B1. PMID 19131563. Closed in the default model.
- ATP [cytosol] + H2O [cytosol] + Glycochenodeoxycholic acid 3-sulfate [cytosol] → ADP [cytosol] + H+ [cytosol] + Pi [cytosol] + Glycochenodeoxycholic acid 3-sulfate [extracellular]. Glycochenodeoxycholic acid 3-sulfate ABC bile acid transporter, encoded by ABCC2 or ABCC3 or ABCG2 or ABCC4. PMID 19131563, 25210150. Closed in the default model.
- HCO3- [cytosol] + Glycochenodeoxycholic acid 3-sulfate [extracellular] → HCO3- [extracellular] + Glycochenodeoxycholic acid 3-sulfate [cytosol]. Glycochenodeoxycholic acid 3-sulfate via bicarbonate countertransport, encoded by SLCO1B3 or SLCO1B1. PMID 19131563. Closed in the default model.
- ATP [cytosol] + H2O [cytosol] + Glycodeoxycholic acid 3-sulfate [cytosol] → ADP [cytosol] + H+ [cytosol] + Pi [cytosol] + Glycodeoxycholic acid 3-sulfate [extracellular]. Glycodeoxycholic acid 3-sulfate ABC bile acid transporter, encoded by ABCC2 or ABCC3 or ABCG2 or ABCC4. PMID 19131563, 25210150. Closed in the default model.
- HCO3- [cytosol] + Glycodeoxycholic acid 3-sulfate [extracellular] → HCO3- [extracellular] + Glycodeoxycholic acid 3-sulfate [cytosol]. Glycodeoxycholic acid 3-sulfate via bicarbonate countertransport, encoded by SLCO1B3 or SLCO1B1. PMID 19131563. Closed in the default model.
- ATP [cytosol] + H2O [cytosol] + Glycoursodeoxycholic acid 3-sulfate [cytosol] → ADP [cytosol] + H+ [cytosol] + Pi [cytosol] + Glycoursodeoxycholic acid 3-sulfate [extracellular]. Glycoursodeoxycholic acid 3-sulfate ABC bile acid transporter, encoded by ABCC2 or ABCC3 or ABCG2 or ABCC4. PMID 19131563, 25210150. Closed in the default model.
- HCO3- [cytosol] + Glycoursodeoxycholic acid 3-sulfate [extracellular] → HCO3- [extracellular] + Glycoursodeoxycholic acid 3-sulfate [cytosol]. Glycoursodeoxycholic acid 3-sulfate via bicarbonate countertransport, encoded by SLCO1B3 or SLCO1B1. PMID 19131563. Closed in the default model.
- ATP [cytosol] + H2O [cytosol] + Hyocholic acid; gamma-Muricholate [cytosol] → ADP [cytosol] + H+ [cytosol] + Pi [cytosol] + Hyocholic acid; gamma-Muricholate [extracellular]. hyocholic acid ABC bile acid transporter, encoded by ABCC2 or ABCB11 or ABCC3. PMID 25210150, 26579438. Closed in the default model.
- HCO3- [cytosol] + Hyocholic acid; gamma-Muricholate [extracellular] → HCO3- [extracellular] + Hyocholic acid; gamma-Muricholate [cytosol]. hyocholic acid transport via bicarbonate countertransport, encoded by SLCO1B3 or SLCO1B1 or SLC51A or SLC51B. PMID 25210150, 26579438. Closed in the default model.
- Hyocholic acid; gamma-Muricholate [cytosol] → Hyocholic acid; gamma-Muricholate [endoplasmic reticulum]. Bile salt transport (hyocholic acid), no gene assigned. PMID 15975683. Closed in the default model.
- 2 Na+ [extracellular] + Hyocholic acid; gamma-Muricholate [extracellular] → 2 Na+ [cytosol] + Hyocholic acid; gamma-Muricholate [cytosol]. hyocholic acid transport via sodium cotransport, encoded by SLC10A1 or SLC10A2. PMID 25210150, 26579438. Closed in the default model.
- ATP [cytosol] + H2O [cytosol] + Isochenodeoxycholic acid; 3beta,7alpha-Dihydroxy-5beta-cholanic acid [cytosol] → ADP [cytosol] + H+ [cytosol] + Pi [cytosol] + Isochenodeoxycholic acid; 3beta,7alpha-Dihydroxy-5beta-cholanic acid [extracellular]. Isochenodeoxycholic acid ABC bile acid transporter, encoded by ABCC2 or ABCB11 or ABCC3 or ABCC4. PMID 25210150, 26579438, 23506869. Closed in the default model.
- HCO3- [cytosol] + Isochenodeoxycholic acid; 3beta,7alpha-Dihydroxy-5beta-cholanic acid [extracellular] → HCO3- [extracellular] + Isochenodeoxycholic acid; 3beta,7alpha-Dihydroxy-5beta-cholanic acid [cytosol]. Isochenodeoxycholic acid transport via bicarbonate countertransport, encoded by SLCO1B3 or SLCO1B1 or SLC51A or SLC51B. PMID 25210150, 26579438. Closed in the default model.
- 2 Na+ [extracellular] + Isochenodeoxycholic acid; 3beta,7alpha-Dihydroxy-5beta-cholanic acid [extracellular] → 2 Na+ [cytosol] + Isochenodeoxycholic acid; 3beta,7alpha-Dihydroxy-5beta-cholanic acid [cytosol]. Isochenodeoxycholic acid transport via sodium cotransport, encoded by SLC10A1 or SLC10A2. PMID 25210150, 26579438. Closed in the default model.
- ATP [cytosol] + H2O [cytosol] + Isochenodeoxycholic acid; 3beta,7alpha,12alpha-Trihydroxy-5beta-cholanic acid [cytosol] → ADP [cytosol] + H+ [cytosol] + Pi [cytosol] + Isochenodeoxycholic acid; 3beta,7alpha,12alpha-Trihydroxy-5beta-cholanic acid [extracellular]. Isocholic acid ABC bile acid transporter, encoded by ABCC2 or ABCB11 or ABCC3 or ABCC4. PMID 25210150, 26579438, 23506869. Closed in the default model.
- HCO3- [cytosol] + Isochenodeoxycholic acid; 3beta,7alpha,12alpha-Trihydroxy-5beta-cholanic acid [extracellular] → HCO3- [extracellular] + Isochenodeoxycholic acid; 3beta,7alpha,12alpha-Trihydroxy-5beta-cholanic acid [cytosol]. Isocholic acid transport via bicarbonate countertransport, encoded by SLCO1B3 or SLCO1B1 or SLC51A or SLC51B. PMID 25210150, 26579438. Closed in the default model.
- 2 Na+ [extracellular] + Isochenodeoxycholic acid; 3beta,7alpha,12alpha-Trihydroxy-5beta-cholanic acid [extracellular] → 2 Na+ [cytosol] + Isochenodeoxycholic acid; 3beta,7alpha,12alpha-Trihydroxy-5beta-cholanic acid [cytosol]. Isocholic acid transport via sodium cotransport, encoded by SLC10A1 or SLC10A2. PMID 25210150, 26579438. Closed in the default model.
- ATP [cytosol] + H2O [cytosol] + Lithocholic acid 3-sulfate [cytosol] → ADP [cytosol] + H+ [cytosol] + Pi [cytosol] + Lithocholic acid 3-sulfate [extracellular]. Lithocholic acid 3-sulfate ABC bile acid transporter, encoded by ABCC2 or ABCC3 or ABCG2 or ABCC4. PMID 19131563, 25210150. Closed in the default model.
- HCO3- [cytosol] + Lithocholic acid 3-sulfate [extracellular] → HCO3- [extracellular] + Lithocholic acid 3-sulfate [cytosol]. Lithocholic acid 3-sulfate transport via bicarbonate countertransport, encoded by SLCO1B3 or SLCO1B1. PMID 19131563. Closed in the default model.
- ATP [cytosol] + H2O [cytosol] + Taurocholic acid 3-sulfate [cytosol] → ADP [cytosol] + H+ [cytosol] + Pi [cytosol] + Taurocholic acid 3-sulfate [extracellular]. Taurocholic acid 3-sulfate ABC bile acid transporter, encoded by ABCC2 or ABCC3 or ABCG2 or ABCC4. PMID 19131563, 25210150. Closed in the default model.
- HCO3- [cytosol] + Taurocholic acid 3-sulfate [extracellular] → HCO3- [extracellular] + Taurocholic acid 3-sulfate [cytosol]. Taurocholic acid 3-sulfate transport via bicarbonate countertransport, encoded by SLCO1B3 or SLCO1B1. PMID 19131563. Closed in the default model.
- ATP [cytosol] + H2O [cytosol] + Taurochenodeoxycholic acid 3-sulfate [cytosol] → ADP [cytosol] + H+ [cytosol] + Pi [cytosol] + Taurochenodeoxycholic acid 3-sulfate [extracellular]. Taurochenodeoxycholic acid 3-sulfate ABC bile acid transporter, encoded by ABCC2 or ABCC3 or ABCG2 or ABCC4. PMID 19131563, 25210150. Closed in the default model.
- HCO3- [cytosol] + Taurochenodeoxycholic acid 3-sulfate [extracellular] → HCO3- [extracellular] + Taurochenodeoxycholic acid 3-sulfate [cytosol]. Taurochenodeoxycholic acid 3-sulfate transport via bicarbonate countertransport, encoded by SLCO1B3 or SLCO1B1. PMID 19131563. Closed in the default model.
- ATP [cytosol] + H2O [cytosol] + Taurodeoxycholic acid 3-sulfate [cytosol] → ADP [cytosol] + H+ [cytosol] + Pi [cytosol] + Taurodeoxycholic acid 3-sulfate [extracellular]. Taurodeoxycholic acid 3-sulfate ABC bile acid transporter, encoded by ABCC2 or ABCC3 or ABCG2 or ABCC4. PMID 19131563, 25210150. Closed in the default model.
- HCO3- [cytosol] + Taurodeoxycholic acid 3-sulfate [extracellular] → HCO3- [extracellular] + Taurodeoxycholic acid 3-sulfate [cytosol]. Taurodeoxycholic acid 3-sulfate transport via bicarbonate countertransport, encoded by SLCO1B3 or SLCO1B1. PMID 19131563. Closed in the default model.
- ATP [cytosol] + H2O [cytosol] + Taurohyocholic acid; N-(3alpha,6alpha,7alpha-Trihydroxy-5beta-cholan-24-oyl)taurine [cytosol] → ADP [cytosol] + H+ [cytosol] + Pi [cytosol] + Taurohyocholic acid; N-(3alpha,6alpha,7alpha-Trihydroxy-5beta-cholan-24-oyl)taurine [extracellular]. taurohyocholic acid ABC bile acid transporter, encoded by ABCC2 or ABCB11 or ABCC3. PMID 25210150, 26579438. Closed in the default model.
- HCO3- [cytosol] + Taurohyocholic acid; N-(3alpha,6alpha,7alpha-Trihydroxy-5beta-cholan-24-oyl)taurine [extracellular] → HCO3- [extracellular] + Taurohyocholic acid; N-(3alpha,6alpha,7alpha-Trihydroxy-5beta-cholan-24-oyl)taurine [cytosol]. taurohyocholic acid transport via bicarbonate countertransport, encoded by SLCO1B3 or SLCO1B1 or SLC51A or SLC51B. PMID 25210150, 26579438. Closed in the default model.
- 2 Na+ [extracellular] + Taurohyocholic acid; N-(3alpha,6alpha,7alpha-Trihydroxy-5beta-cholan-24-oyl)taurine [extracellular] → 2 Na+ [cytosol] + Taurohyocholic acid; N-(3alpha,6alpha,7alpha-Trihydroxy-5beta-cholan-24-oyl)taurine [cytosol]. taurohyocholic acid transport via sodium cotransport, encoded by SLC10A1 or SLC10A2. PMID 25210150, 26579438. Closed in the default model.
- ATP [cytosol] + H2O [cytosol] + Tauroursodeoxycholic acid 3-sulfate [cytosol] → ADP [cytosol] + H+ [cytosol] + Pi [cytosol] + Tauroursodeoxycholic acid 3-sulfate [extracellular]. Tauroursodeoxycholic acid 3-sulfate ABC bile acid transporter, encoded by ABCC2 or ABCC3 or ABCG2 or ABCC4. PMID 19131563, 25210150. Closed in the default model.
- HCO3- [cytosol] + Tauroursodeoxycholic acid 3-sulfate [extracellular] → HCO3- [extracellular] + Tauroursodeoxycholic acid 3-sulfate [cytosol]. Tauroursodeoxycholic acid 3-sulfate transport via bicarbonate countertransport, encoded by SLCO1B3 or SLCO1B1. PMID 19131563. Closed in the default model.
- ATP [cytosol] + H2O [cytosol] + Ursocholic acid; 3alpha,7beta,12alpha-Trihydroxy-5beta-cholan-24-oic acid; 3alpha,7beta,12alpha-Trihydroxy-5beta-cholanic acid; 7beta-Hydroxyisocholic acid; 7-Epicholic acid [cytosol] → ADP [cytosol] + H+ [cytosol] + Pi [cytosol] + Ursocholic acid; 3alpha,7beta,12alpha-Trihydroxy-5beta-cholan-24-oic acid; 3alpha,7beta,12alpha-Trihydroxy-5beta-cholanic acid; 7beta-Hydroxyisocholic acid; 7-Epicholic acid [extracellular]. Ursocholic acid ABC bile acid transporter, encoded by ABCC2 or ABCB11 or ABCC3 or ABCC4. PMID 25210150, 26579438, 23506869. Closed in the default model.
- HCO3- [cytosol] + Ursocholic acid; 3alpha,7beta,12alpha-Trihydroxy-5beta-cholan-24-oic acid; 3alpha,7beta,12alpha-Trihydroxy-5beta-cholanic acid; 7beta-Hydroxyisocholic acid; 7-Epicholic acid [extracellular] → HCO3- [extracellular] + Ursocholic acid; 3alpha,7beta,12alpha-Trihydroxy-5beta-cholan-24-oic acid; 3alpha,7beta,12alpha-Trihydroxy-5beta-cholanic acid; 7beta-Hydroxyisocholic acid; 7-Epicholic acid [cytosol]. Ursocholic acid transport via bicarbonate countertransport, encoded by SLCO1B3 or SLCO1B1 or SLC51A or SLC51B. PMID 25210150, 26579438. Closed in the default model.
- 2 Na+ [extracellular] + Ursocholic acid; 3alpha,7beta,12alpha-Trihydroxy-5beta-cholan-24-oic acid; 3alpha,7beta,12alpha-Trihydroxy-5beta-cholanic acid; 7beta-Hydroxyisocholic acid; 7-Epicholic acid [extracellular] → 2 Na+ [cytosol] + Ursocholic acid; 3alpha,7beta,12alpha-Trihydroxy-5beta-cholan-24-oic acid; 3alpha,7beta,12alpha-Trihydroxy-5beta-cholanic acid; 7beta-Hydroxyisocholic acid; 7-Epicholic acid [cytosol]. Ursocholic acid transport via sodium cotransport, encoded by SLC10A1 or SLC10A2. PMID 25210150, 26579438. Closed in the default model.
- ATP [cytosol] + H2O [cytosol] + Ursodeoxycholic acid 3-sulfate [cytosol] → ADP [cytosol] + H+ [cytosol] + Pi [cytosol] + Ursodeoxycholic acid 3-sulfate [extracellular]. Ursodeoxycholic acid 3-sulfate ABC bile acid transporter, encoded by ABCC2 or ABCC3 or ABCG2 or ABCC4. PMID 19131563, 25210150.
- HCO3- [cytosol] + Ursodeoxycholic acid 3-sulfate [extracellular] → HCO3- [extracellular] + Ursodeoxycholic acid 3-sulfate [cytosol]. Ursodeoxycholic acid 3-sulfate transport via bicarbonate countertransport, encoded by SLCO1B3 or SLCO1B1. PMID 19131563. Closed in the default model.
- ATP [cytosol] + H2O [cytosol] + omega-muricholic acid [cytosol] → ADP [cytosol] + H+ [cytosol] + Pi [cytosol] + omega-muricholic acid [extracellular]. MAR10082, encoded by ABCB11 or ABCC3. PMID 17404808, 19498215. Closed in the default model.
- 2 Na+ [extracellular] + omega-muricholic acid [extracellular] → 2 Na+ [cytosol] + omega-muricholic acid [cytosol]. MAR10118, encoded by SLC10A1. PMID 17404808, 19498215. Closed in the default model.
- ATP [cytosol] + H2O [cytosol] + hyocholic acid [cytosol] → ADP [cytosol] + H+ [cytosol] + Pi [cytosol] + hyocholic acid [extracellular]. MAR10103, encoded by ABCB11 or ABCC3. PMID 17404808, 19498215. Closed in the default model.
- 2 Na+ [extracellular] + hyocholic acid [extracellular] → 2 Na+ [cytosol] + hyocholic acid [cytosol]. MAR10119, encoded by SLC10A1. PMID 17404808, 19498215. Closed in the default model.
- ATP [cytosol] + H2O [cytosol] + dehydrocholic acid [cytosol] → ADP [cytosol] + H+ [cytosol] + Pi [cytosol] + dehydrocholic acid [extracellular]. MAR10110, encoded by ABCB11 or ABCC3. PMID 17404808, 19498215. Closed in the default model.
- 2 Na+ [extracellular] + dehydrocholic acid [extracellular] → 2 Na+ [cytosol] + dehydrocholic acid [cytosol]. MAR10120, encoded by SLC10A1. PMID 17404808, 19498215. Closed in the default model.
- ATP [cytosol] + H2O [cytosol] + tauro-hyodeoxycholic acid [cytosol] → ADP [cytosol] + H+ [cytosol] + Pi [cytosol] + tauro-hyodeoxycholic acid [extracellular]. MAR10125, encoded by ABCB11 or ABCC3. PMID 17404808, 19498215. Closed in the default model.
- 2 Na+ [extracellular] + tauro-hyodeoxycholic acid [extracellular] → 2 Na+ [cytosol] + tauro-hyodeoxycholic acid [cytosol]. MAR10127, encoded by SLC10A1. PMID 17404808, 19498215. Closed in the default model.
Boundary reactions, extracellular, both ways: lathosterol.

Subsystem: Transport reactions